De Novo Triacylglycerol Biosynthesis TG(21:0/i-13:0/10:0) (SMP0160944)

Organism: Bos taurus
Category: Metabolite Pathway / Metabolic
Propagated by homology from SMP0035692

Reactions among these elements:
1. Dihydroxyacetone phosphate + NADH => Glycerol 3-phosphate + NAD; enzyme: Glycerol-3-phosphate dehydrogenase [NAD(+)], cytoplasmic (GPD1)
2. Heneicosanoyl-CoA + Glycerol 3-phosphate => Coenzyme A + LysoPA(21:0/0:0); enzyme: Glycerol-3-phosphate acyltransferase (GNPAT)
3. LysoPA(21:0/0:0) + Isotridecanoyl-CoA => Coenzyme A + PA(21:0/i-13:0); enzyme: 1-Acyl-sn-glycerol-3-phosphate acyltransferase (AGPAT1)
4. PA(21:0/i-13:0) + Water => DG(21:0/i-13:0/0:0) + Phosphate; enzyme: Phosphatidate phosphatase
5. DG(21:0/i-13:0/0:0) + Decanoyl-CoA => TG(21:0/i-13:0/10:0) + Coenzyme A; enzyme: Diacylglycerol O-acyltransferase

Proteins:
Glycerol-3-phosphate dehydrogenase [NAD(+)], cytoplasmic (GPD1, Q5EA88)

Metabolites:
Coenzyme A; Decanoyl-CoA; DG(21:0/i-13:0/0:0); Dihydroxyacetone phosphate; Glycerol 3-phosphate; Heneicosanoyl-CoA; Hydrogen Ion; Isotridecanoyl-CoA; LysoPA(21:0/0:0); NAD; NADH; PA(21:0/i-13:0); Phosphate; TG(21:0/i-13:0/10:0); Water

Description:
A triglyceride (TG, triacylglycerol, TAG, or triacylglyceride) is an ester derived from glycerol and three fatty acids. Triglycerides are the main constituents of body fat in humans and other animals, as well as vegetable fat. They are also present in the blood to enable the bidirectional transference of adipose fat and blood glucose from the liver, and are a major component of human skin oils. (Wikipedia) De novo biosynthesis of triglycerides is also known as the phosphatidic acid pathway, and it is mainly associated with the liver and adipose tissue. All membrane-localized enzymes are coloured dark green in the image. First, dihydroxyacetone phosphate (or glycerone phosphate) from glycolysis is used by the cytosolic enzyme glycerol-3-phosphate dehydrogenase [NAD(+)] to synthesize sn-glycerol 3-phosphate. Second, the mitochondrial outer membrane enzyme glycerol-3-phosphate acyltransferase esterifies an acyl-group to the sn-1 position of sn-glycerol 3-phosphate to form 1-acyl-sn-glycerol 3-phosphate (lysophosphatidic acid or LPA). The next three steps are localized to the endoplasmic reticulum membrane. The enzyme 1-acyl-sn-glycerol-3-phosphate acyltransferase converts LPA into phosphatidic acid (1,2-diacyl-sn-glycerol 3-phosphate) by esterifying an acyl-group to the sn-2 position of the glycerol backbone. Next, magnesium-dependent phosphatidate phosphatase catalyzes the conversion of phosphatidic acid into diacylglycerol. Last, the enzyme diacylglycerol O-acyltransferase synthesizes triacylglycerol from diacylglycerol and a fatty acyl-CoA.

References:
PMID 16305752, PMID 16276094, PMID 11860120, PMID 19393038, PMID 11827942, PMID 12077321